Pathway: Lysine degradation - Chlamydia trachomatis L2/434/Bu(i)
KEGG pathway ctli00310
Organism: Chlamydia trachomatis L2/434/Bu(i) (Prokaryotes > Bacteria > Chlamydiota > Chlamydia)
Derived from the reference map by orthology, which does not show that the pathway is active here.
Only part of this genome's gene assignments is listed here.
Class: Metabolism > Amino acid metabolism

## Reactions
  [Dihydrolipoyllysine-residue succinyltransferase] S-glutaryldihydrolipoyllysine => Glutaryl-CoA. Glutaryl-CoA + Enzyme N6-(dihydrolipoyl)lysine <=> CoA + [Dihydrolipoyllysine-residue succinyltransferase] S-glutaryldihydrolipoyllysine (R02571, EC 2.3.1.61). Catalysed by 2-oxoglutarate dehydrogenase E2 component (dihydrolipoamide succinyltransferase): CTLINITIAL_01645, CTLINITIAL_03415.
  Enzyme N6-(dihydrolipoyl)lysine => Enzyme N6-(lipoyl)lysine. Enzyme N6-(dihydrolipoyl)lysine + NAD+ <=> Enzyme N6-(lipoyl)lysine + NADH + H+ (R07618, EC 1.8.1.4). Catalysed by dihydrolipoyl dehydrogenase: CTLINITIAL_04270.
